Methane metabolism in Escherichia coli (strain 'clone D i14')
Subsystem of Path2Models BMID000000142665, a genome-scale metabolic model of Escherichia coli (strain 'clone D i14'). It holds 28 reactions and 50 genes.
The model assigns no subsystems; reactions are grouped by the KEGG pathway of their KEGG reaction, so a group may be only a fragment of its pathway. Arrows are two-way because the pipeline did not curate directions.

reaction | equation | compartment | EC | gene rule | PMID
MNXR2184_i: D-fructose-1,6-bisphosphate D-glyceraldehyde-3-phosphate-lyase (glycerone-phosphate-forming) | D-fructofuranose 1,6-bisphosphate(4-) ⇌ D-glyceraldehyde 3-phosphate + glycerone phosphate | intracellular | 4.1.2.13 | i14_2423 or i14_3224 or i14_4145 or i14_4146 | -
MNXR1537_i: ATP:glycerone phosphotransferase | H(+) + ADP + glycerone phosphate ⇌ ATP + glycerone | intracellular | 2.7.1.29 | i14_1487 or i14_1488 | -
MNXR39694_i: ATP:D-fructose-6-phosphate 1-phosphotransferase | H(+) + D-fructofuranose 1,6-bisphosphate(4-) + ADP ⇌ ATP + beta-D-fructofuranose 6-phosphate(2-) | intracellular | 2.7.1.11 | i14_1943 or i14_4461 or i14_4470 or i14_4832 | -
MNXR39683_i: D-Fructose-1,6-bisphosphate 1-phosphohydrolase | H2O + D-fructofuranose 1,6-bisphosphate(4-) ⇌ beta-D-fructofuranose 6-phosphate(2-) + phosphate | intracellular | 3.1.3.11 | i14_4470 or i14_4832 or i14_1943 or i14_4461 | -
MNXR36673_i: D-arabino-hex-3-ulose-6-phosphate isomerase | beta-D-fructofuranose 6-phosphate(2-) ⇌ D-arabino-hex-3-ulose 6-phosphate(2-) | intracellular | 5.3.1.27 | i14_4352 | -
MNXR32268_i: 3-Phosphoserine:2-oxoglutarate aminotransferase | 2-oxoglutarate + O-phospho-L-serine ⇌ 3-phospho-hydroxypyruvate + L-glutamate | intracellular | 2.6.1.52 | i14_0957 | -
MNXR4184_i: 3-Phospho-D-glycerate:NAD+ 2-oxidoreductase | H(+) + NADH(2-) + 3-phospho-hydroxypyruvate ⇌ 3-phospho-D-glycerate + NAD(+) | intracellular | 1.1.1.95 | i14_3127 or i14_3214 | -
MNXR4195_i: 2-Phospho-D-glycerate 2,3-phosphomutase | 3-phospho-D-glycerate ⇌ 2-phospho-D-glycerate | intracellular | 5.4.2.1, 5.4.2.4 | i14_0798 or i14_4101 or i14_4995 | -
MNXR1898_i: 2-phospho-D-glycerate hydro-lyase (phosphoenolpyruvate-forming) | H2O + phosphoenolpyruvate ⇌ 2-phospho-D-glycerate | intracellular | 4.2.1.11 | i14_3069 | -
MNXR3464_i: (S)-malate:NAD+ oxidoreductase | H(+) + NADH(2-) + oxaloacetate ⇌ NAD(+) + (S)-malate | intracellular | 1.1.1.299, 1.1.1.37, 1.1.1.38 | i14_3674 | -
MNXR2769_i: D-Glycerate:NAD+ 2-oxidoreductase | H(+) + NADH(2-) + 3-hydroxypyruvate ⇌ D-glycerate + NAD(+) | intracellular | 1.1.1.26, 1.1.1.29, 1.1.1.79, 1.1.1.81 | i14_1181 | -
MNXR2200_i: Formate:NAD+ oxidoreductase | formate + NAD(+) ⇌ NADH(2-) + CO(2) | intracellular | 1.2.1.2 | i14_1730 or i14_1731 or i14_4437 or i14_4438 | -
MNXR4381_i: phosphate:oxaloacetate carboxy-lyase (adding phosphate;phosphoenolpyruvate-forming) | H(+) + oxaloacetate + phosphate ⇌ CO(2) + H2O + phosphoenolpyruvate | intracellular | 4.1.1.31 | i14_4506 or i14_3847 | -
MNXR56605_i: pyruvate:ferredoxin 2-oxidoreductase (CoA-acetylating) | H(+) + CO(2) + reduced ferredoxin + acetyl-CoA(4-) ⇌ CoA + oxidized ferredoxin + pyruvate | intracellular | 1.2.7.-, 1.2.7.1 | i14_0130 or i14_0131 or i14_0132 or i14_0872 or i14_0952 or i14_3560 or i14_4501 or i14_4620 or i14_1648 | -
MNXR4414_i: ATP:pyruvate,water phosphotransferase | H2O + pyruvate + ATP ⇌ 2 H(+) + AMP + phosphoenolpyruvate + phosphate | intracellular | 2.7.9.2 | i14_1920 or i14_1893 or i14_2084 | -
MNXR6148_i: formate:NADP+ oxidoreductase | formate + NADP(+) ⇌ CO(2) + NADPH | intracellular | 1.2.1.2, 1.2.1.43 | i14_1730 or i14_1731 or i14_4437 or i14_4438 | -
MNXR2062_i: S-(hydroxymethyl)glutathione dehydrogenase | H(+) + NADH(2-) + S-formylglutathionate(1-) ⇌ S-(hydroxymethyl)glutathione(1-) + NAD(+) | intracellular | 1.-.-.-, 1.1.1.284 | i14_0447 | -
MNXR640_i: methanol:NAD+ oxidoreductase | H(+) + NADH(2-) + formaldehyde ⇌ methanol + NAD(+) | intracellular | 1.1.1.244 | i14_1951 or i14_4492 | -
MNXR10335_i: Methanol:oxygen oxidereductase | hydrogen peroxide + formaldehyde ⇌ methanol + dioxygen | intracellular | 1.1.3.13 | i14_1951 or i14_4492 | -
MNXR14745_i: methanol:ferricytochrome-c oxidoreductase | 2 H(+) + 2 ferrocytochrome c + formaldehyde ⇌ methanol + 2 ferricytochrome c | intracellular | 1.1.2.7 | i14_1951 or i14_4492 | -
MNXR4486_i: O-phospho-L-serine phosphohydrolase | H2O + O-phospho-L-serine ⇌ L-serine + phosphate | intracellular | 3.1.3.2, 3.1.3.26, 3.1.3.3, 3.1.3.8 | i14_4985 | -
MNXR2619_i: 5,10-Methylenetetrahydrofolate:glycine hydroxymethyltransferase | (6R)-5,10-methylenetetrahydrofolate + H2O + glycine ⇌ L-serine + (6S)-5,6,7,8-tetrahydrofolate | intracellular | 2.1.2.1 | i14_2868 or i14_3205 | -
MNXR18595_i: 5,10-methylenetetrahydromethanopterin:glycine hydroxymethyltransferase | H2O + glycine + 5,10-methylenetetrahydromethanopterin(3-) ⇌ L-serine + 5,6,7,8-tetrahydromethanopterin(3-) | intracellular | 2.1.2.-, 2.1.2.1 | i14_2868 | -
MNXR5465_i: L-Serine:glyoxylate aminotransferase | L-serine + glyoxylate ⇌ glycine + 3-hydroxypyruvate | intracellular | 2.6.1.45 | i14_2868 | -
MNXR4502_i: acetyl-CoA:phosphate acetyltransferase | CoA + acetyl phosphate(2-) ⇌ acetyl-CoA(4-) + phosphate | intracellular | 2.3.1.8 | i14_2638 or i14_2780 | -
MNXR453_i: Acetate:CoA ligase (AMP-forming) | diphosphate(3-) + AMP + acetyl-CoA(4-) ⇌ CoA + acetate + ATP | intracellular | 6.2.1.1 | i14_4648 | -
MNXR390_i: ATP:acetate phosphotransferase | acetyl phosphate(2-) + ADP ⇌ acetate + ATP | intracellular | 2.7.2.1, 2.7.2.15 | i14_2637 | -
MNXR4826_i: S-Formylglutathione hydrolase | H2O + S-formylglutathionate(1-) ⇌ H(+) + formate + glutathione | intracellular | 3.1.2.12 | i14_0446 or i14_2488 | -